Tyrosine metabolism in Methanocaldococcus fervens (strain DSM 4213 / JCM 157852 / AG86)
Subsystem of Path2Models BMID000000141546, a genome-scale metabolic model of Methanocaldococcus fervens (strain DSM 4213 / JCM 157852 / AG86). It holds 5 reactions and 5 genes.
The model assigns no subsystems; reactions are grouped by the KEGG pathway of their KEGG reaction, so a group may be only a fragment of its pathway. Arrows are two-way because the pipeline did not curate directions.

- H(+) + L-dopa zwitterion ⇌ CO(2) + dopamine in the intracellular. 3,4-Dihydroxy-L-phenylalanine carboxy-lyase (EC 4.1.1.25, 4.1.1.28), encoded by mfnA.
- H(+) + L-tyrosine zwitterion ⇌ CO(2) + tyramine in the intracellular. L-tyrosine carboxy-lyase (tyramine-forming) (EC 4.1.1.25, 4.1.1.28), encoded by mfnA or MetaCyc_GHUI_1323_MONOMER.
- 2-oxoglutarate + L-tyrosine zwitterion ⇌ 3-(4-hydroxyphenyl)pyruvate + L-glutamate in the intracellular. L-tyrosine:2-oxoglutarate aminotransferase (EC 2.6.1.1, 2.6.1.5, 2.6.1.57, 2.6.1.9), encoded by MEFER_RS03090 or MEFER_RS04150 or hisC.
- H(+) + H2O + dioxygen + L-tyrosine zwitterion ⇌ H(+) + NH4(+) + 3-(4-hydroxyphenyl)pyruvate + hydrogen peroxide in the intracellular. L-Tyrosine:oxygen oxidoreductase (deaminating) (EC 1.4.3.2), encoded by MEFER_RS03090 or MEFER_RS04150 or hisC.
- pyruvate + L-tyrosine zwitterion ⇌ 3-(4-hydroxyphenyl)pyruvate + L-alanine zwitterion in the intracellular. L-tyrosine:pyruvate aminotransferase (EC 2.6.1.58), encoded by MEFER_RS03090 or MEFER_RS04150 or hisC.

Genes: mfnA, MEFER_RS03090, MEFER_RS04150, hisC, MetaCyc_GHUI_1323_MONOMER